One subsystem of Lactobacillus rhamnosus strain Lr138 (Tjmoutinho/Lactobacillus), a genome-scale metabolic model of Lacticaseibacillus rhamnosus: 3 reactions and 4 genes.
The model file names no subsystems; reactions are grouped by the subsystem or pathway that their identifiers have in BiGG, VMH, KEGG or MetaCyc, so a group may be only a fragment of its pathway.

reaction | equation | compartment | EC | gene rule | PMID
trans-3-Chloro-2-propene-1-ol:NAD+ oxidoreductase | NAD + trans-3-Chloro-2-propene-1-ol <=> NADH + H+ + 3-Chloroallyl aldehyde | cytosol | 1.1.1.1 | 47715_.SBML_DOT__peg_._3186 or 47715_.SBML_DOT__peg_._580 or 47715_.SBML_DOT__peg_._615 | -
cis-3-Chloro-2-propene-1-ol:NAD+ oxidoreductase | NAD + cis-3-Chloro-2-propene-1-ol <=> NADH + H+ + cis-3-Chloroallyl aldehyde | cytosol | 1.1.1.1 | 47715_.SBML_DOT__peg_._3186 or 47715_.SBML_DOT__peg_._580 or 47715_.SBML_DOT__peg_._615 | -
dichloromethane chloride-lyase (adding H2O; chloride-hydrolysing; formaldehyde-forming) | H2O + Dichloromethane <=> Formaldehyde + 2 H+ + 2 Cl- | cytosol | 4.5.1.3 | 47715_.SBML_DOT__peg_._1932 | -

Subsystem: Chloroalkane and chloroalkene degradation